Betalain biosynthesis in Methanosarcina mazei Tuc01
Subsystem of Path2Models BMID000000142547, a genome-scale metabolic model of Methanosarcina mazei Tuc01. It holds 1 reaction and 1 gene.
The model assigns no subsystems; reactions are grouped by the KEGG pathway of their KEGG reaction, so a group may be only a fragment of its pathway. Arrows are two-way because the pipeline did not curate directions.

- H(+) + L-dopa zwitterion ⇌ CO(2) + dopamine in the intracellular. 3,4-Dihydroxy-L-phenylalanine carboxy-lyase (EC 4.1.1.25, 4.1.1.28), encoded by mfnA. KEGG R02080.